Pathway: Novobiocin biosynthesis - Helicobacter pylori OK310
KEGG pathway hpyl00401
Organism: Helicobacter pylori OK310 (Prokaryotes > Bacteria > Campylobacterota > Helicobacter)
Genes are placed on KEGG's reference pathway by orthology. The organism may not use every step.
Class: Metabolism > Biosynthesis of other secondary metabolites

Reactions:
L-Tyrosine <=> 3-(4-Hydroxyphenyl)pyruvate. L-Tyrosine + 2-Oxoglutarate <=> 3-(4-Hydroxyphenyl)pyruvate + L-Glutamate (R00734, EC 2.6.1.1). Catalysed by aspartate aminotransferase: aspB (HPOK310_0664).
Prephenate => 3-(4-Hydroxyphenyl)pyruvate. Prephenate + NAD+ <=> 3-(4-Hydroxyphenyl)pyruvate + CO2 + NADH + H+ (R01728, EC 1.3.1.12). Catalysed by prephenate dehydrogenase: tyrA (HPOK310_0024).
